Bacterial secretion system - Bifidobacterium breve 12L
KEGG pathway bbre03070
Organism: Bifidobacterium breve 12L (Prokaryotes > Bacteria > Actinomycetota > Bifidobacterium)
Projected from a reference pathway through KEGG orthologs, so not all of it need apply to this organism.
Class: Environmental Information Processing > Membrane transport

## Genes
  B12L_1210: Hypothetical protein [K02456]
  secE (B12L_1660): Protein translocase subunit secE [K03073]
  secG (B12L_0916): Protein translocase subunit secG [K03075]
  secY (B12L_1549): Protein translocase subunit secY [K03076]
  B12L_0935: Protein translocase subunit YajC [K03210]
  yidC (B12L_1860): Inner membrane protein (Preprotein translocase subunit YidC) [K03217]
  secA (B12L_1120): Protein translocase subunit secA [K03070; EC 7.4.2.8]
  ftsY (B12L_0202): Cell division protein ftsY [K03110]
  ffh (B12L_0321): Signal recognition particle, subunit FFH/SRP54 [K03106; EC 3.6.5.4]
  B12L_1072: TraG family protein [K03205; EC 7.4.2.8]
  B12L_1462: TraG/TraD family [K03205; EC 7.4.2.8]
